Reactions with no subsystem in Ruminococcus flavefaciens ATCC 19208
Subsystem of AGORA2 Ruminococcus flavefaciens ATCC 19208, a genome-scale metabolic model of Ruminococcus flavefaciens ATCC 19208, version 2.01. It holds 8 reactions and 10 genes.

reaction | equation | compartment | EC | gene rule | PMID
ATP synthase (four protons for one ATP) | ADP [cytosol] + 4 H+ [extracellular space] + phosphate [cytosol] -> ATP [cytosol] + H2O [cytosol] + 3 H+ [cytosol] | several | 3.6.3.14 | (g.210295.CDS.559 or g.210295.CDS.788) and g.210295.CDS.577 and g.210295.CDS.922 and g.210295.CDS.138 and unknown genes and g.210295.CDS.818 and unknown gene and g.210295.CDS.191 | -
cytochrome oxidase bd (ubiquinol-8: 2 protons) | 2 H+ [cytosol] + 0.5 O2 [cytosol] + Ubiquinol-8 [cytosol] -> H2O [cytosol] + 2 H+ [extracellular space] + Ubiquinone-8 [cytosol] | several | 1.10.3.14 | unknown genes and g.210295.CDS.2873 and unknown gene | -
flavin reductase (NAD) | H+ + NADH + Riboflavin -> NAD+ + Reduced riboflavin | cytosol | 1.5.1.36, 1.5.1.41 | g.210295.CDS.1219 | -
hydrogen:ferredoxin oxidoreductase | Reduced ferredoxin -> Oxidized ferredoxin + Hydrogen | cytosol | 1.12.7.2 | - | -
NADH dehydrogenase (menaquinone-8 & 0 protons) | H+ + Menaquinone 8 + NADH -> Menaquinol 8 + NAD+ | cytosol | 1.6.5.3 | g.210295.CDS.956 | -
NADH dehydrogenase (ubiquinone-8 ) | H+ + NADH + Ubiquinone-8 -> NAD+ + Ubiquinol-8 | cytosol | 1.6.5.3 | g.210295.CDS.956 | -
NADH dehydrogenase (demethylmenaquinone-8 & 0 protons) | 2-Demethylmenaquinone 8 + H+ + NADH -> 2-Demethylmenaquinol 8 + NAD+ | cytosol | 1.6.5.3 | g.210295.CDS.956 | -
biomass161 | 0.0079397 10-Formyltetrahydrofolate + 0.0079397 2-Demethylmenaquinone 8 + 0.0079397 5-Methyltetrahydrofolate + 0.0079397 acyl carrier protein + 0.0018061 Peptidoglycan polymer (n subunits) + 0.0079397 Adenosylcobalamin + 0.0018061 Anteisoheptadecanoyllipoteichoic acid (n=24), linked, unsubstituted + 0.0018061 Anteisoheptadecanoyllipoteichoic acid (n=24), linked, N-acetyl-D-glucosamine + 0.0018061 Anteisoheptadecanoyllipoteichoic acid (n=24), linked, D-alanine substituted + 0.0018061 Anteisoheptadecanoyllipoteichoic acid (n=24), linked, glucose substituted + 0.26756 L-alanine + 0.0079397 S-Adenosyl-L-methionine + 0.1934 L-arginine + 0.14833 L-asparagine + 0.14833 L-aspartate + 41.2914 ATP + 0.0079397 calcium(2+) + 0.0079397 Chloride + 0.0085871 cardiolipin (tetraoctadecanoyl, n-C18:0) + 0.0085871 cardiolipin (14-methyl-hexadecanoyl, anteiso-C17) + 0.0085871 cardiolipin (15-methyl-hexadecanoyl, iso-C17) + 0.0079397 CoA + 0.0079397 Co2+ + 0.026124 CTP + 0.0079397 Cu2+ + 0.056954 L-cysteine + 0.015271 dATP + 0.011604 dCTP + 0.011604 dGTP + DNA replication + 0.015271 dTTP + 0.0079397 FAD + 0.0079397 Fe2+ + 0.0079397 Fe3+ + 0.26101 L-glutamine + 0.26101 L-glutamate + 0.40933 Glycine + 0.0018061 glycerol teichoic acid (n=45), linked, unsubstituted + 0.0018061 glycerol teichoic acid (n=45), linked, D-ala substituted + 0.0018061 glycerol teichoic acid (n=45), linked, glucose substituted + 0.0079397 Reduced glutathione + 0.042403 GTP + 41.257 H+ + 0.081948 L-histidine + 0.0018061 Isoheptadecanoyllipoteichoic acid (n=24), linked, unsubstituted + 0.0018061 Isoheptadecanoyllipoteichoic acid (n=24), linked, N-acetyl-D-glucosamine + 0.0018061 Isoheptadecanoyllipoteichoic acid (n=24), linked, D-alanine substituted + 0.0018061 Isoheptadecanoyllipoteichoic acid (n=24), linked, glucose substituted + 0.27043 L-isoleucine + 0.0079397 potassium + 0.34746 L-leucine + 0.3237 L-lysine + 0.1135 L-methionine + 0.0079397 magnesium + 0.0079397 Mn2+ + 0.0079397 Menaquinone 8 + 0.0079397 NAD+ + 0.0079397 NADP+ + 0.0085871 phosphatidylethanolamine (dioctadecanoyl, n-C18:0) + 0.0085871 Phosphatidylethanolamine (14-methyl-hexadecanoyl, anteiso-C17) + 0.0085871 Phosphatidylethanolamine (15-methyl-hexadecanoyl, iso-C17) + 0.0085871 Phosphatidylglycerol (dioctadecanoyl, n-C18:0) + 0.0085871 Phosphatidylglycerol (14-methyl-hexadecanoyl, anteiso-C17) + 0.0085871 Phosphatidylglycerol (15-methyl-hexadecanoyl, iso-C17) + 0.17619 L-phenylalanine + 0.0079397 Protoheme + 0.16103 L-proline + Protein biosynthesis + 0.0079397 Putrescine + 0.0079397 Pyridoxal 5-phosphate + 0.0079397 Ubiquinone-8 + 0.0079397 Riboflavin + RNA transcription + 0.21675 L-serine + 0.0079397 Siroheme + 0.0079397 sulfate + 0.0079397 Spermidine + 0.0018061 Stearoyllipoteichoic acid (n=24), linked, unsubstituted + 0.0018061 Stearoyllipoteichoic acid (n=24), linked, N-acetyl-D-glucosamine + 0.0018061 Stearoyllipoteichoic acid (n=24), linked, D-alanine substituted + 0.0018061 Stearoyllipoteichoic acid (n=24), linked, glucose substituted + 0.0018061 minor teichoic acid (acetylgalactosamine glucose phosphate, n=30) + 0.0079397 5,6,7,8-Tetrahydrofolate + 0.0079397 Thiamine diphosphate + 0.18684 L-threonine + 0.054496 L-tryptophan + 0.11104 L-tyrosine + 0.0018061 Undecaprenyl diphosphate + 0.001806 UDP-D-glucuronate + 0.028225 UTP + 0.30772 L-valine + 0.0079397 Zinc -> 0.0072242 Peptidoglycan polymer (n-1 subunits) + 41.257 ADP + 0.0079397 apoprotein + Produced biomass + 0.0079397 Cobinamide + 0.0079397 5,6-Dimethylbenzimidazole + 45.354 H2O + 41.2491 phosphate + 0.1849 Diphosphate | cytosol | - | - | -

Genes: g.210295.CDS.559, g.210295.CDS.788, g.210295.CDS.577, g.210295.CDS.922, g.210295.CDS.138, g.210295.CDS.818, g.210295.CDS.191, g.210295.CDS.2873, g.210295.CDS.1219, g.210295.CDS.956